filtered-Reactions.tbl (DriesClose/Validation-PaRMMoSaHN): TCA cycle III (animals)
Organism: an organism or community that the file does not name
8 reactions and 3 genes.

1. citrate hydroxymutase (rxn00973_c0), EC 4.2.1.3, 4.2.1.4
   Citrate ⇌ Isocitrate  (cytosol)
   Genes: MAHDIM_03775

2. Isocitrate:NAD+ oxidoreductase (decarboxylating) (rxn00505_c0), EC 1.1.1.87, 1.1.1.286
   NAD + Isocitrate → CO2 + NADH + 2-Oxoglutarate  (cytosol)
   Genes: MAHDIM_03780 or MAHDIM_06870

3. isocitrate hydro-lyase (cis-aconitate-forming) (rxn01388_c0), EC 4.2.1.3, 4.2.1.4
   Isocitrate ⇌ H2O + cis-Aconitate  (cytosol)
   Genes: MAHDIM_03775

4. citrate hydro-lyase (cis-aconitate-forming) (rxn00974_c0), EC 4.2.1.3, 4.2.1.4
   Citrate ⇌ H2O + cis-Aconitate  (cytosol)
   Genes: MAHDIM_03775

5. isocitrate hydro-lyase (cis-aconitate-forming) (rxn15280_c0), EC 4.2.1.3, 4.2.1.4
   D-threo-Isocitric acid ⇌ H2O + cis-Aconitate  (cytosol)
   Genes: MAHDIM_03775

6. isocitrate hydro-lyase (cis-aconitate-forming) (rxn15281_c0), EC 4.2.1.3, 4.2.1.4
   D-erythro-Isocitric acid ⇌ H2O + cis-Aconitate  (cytosol)
   Genes: MAHDIM_03775

7. citrate hydroxymutase (rxn15171_c0), EC 4.2.1.3, 4.2.1.4
   Citrate ⇌ D-threo-Isocitric acid  (cytosol)
   Genes: MAHDIM_03775

8. citrate hydroxymutase (rxn15172_c0), EC 4.2.1.3, 4.2.1.4
   Citrate ⇌ D-erythro-Isocitric acid  (cytosol)
   Genes: MAHDIM_03775

Genes: MAHDIM_03780, MAHDIM_06870, MAHDIM_03775